One subsystem of Path2Models BMID000000142441, a genome-scale metabolic model of Pseudomonas aeruginosa M18: 15 reactions and 20 genes.
The model assigns no subsystems; reactions are grouped by the KEGG pathway of their KEGG reaction, so a group may be only a fragment of its pathway. Arrows are two-way because the pipeline did not curate directions.

1. ATP:L-aspartate 4-phosphotransferase, EC 2.7.2.4
   ATP + L-aspartate(1-) <=> 4-phosphonato-L-aspartic acid(2-) + ADP  (intracellular)
   Genes: PAM18_4135

2. L-Aspartate-4-semialdehyde:NADP+ oxidoreductase (phosphorylating), EC 1.2.1.11
   H(+) + 4-phosphonato-L-aspartic acid(2-) + NADPH <=> L-aspartate 4-semialdehyde + NADP(+) + phosphate  (intracellular)
   Genes: PAM18_1846

3. L-Homoserine:NAD+ oxidoreductase, EC 1.1.1.3
   H(+) + NADH(2-) + L-aspartate 4-semialdehyde <=> L-homoserine zwitterion + NAD(+)  (intracellular)
   Genes: PAM18_1209

4. L-homoserine:NADP+ oxidoreductase, EC 1.1.1.3
   H(+) + L-aspartate 4-semialdehyde + NADPH <=> L-homoserine zwitterion + NADP(+)  (intracellular)
   Genes: PAM18_1209

5. 2,3,4,5-Tetrahydrodipicolinate:NADP+ oxidoreductase, EC 1.3.1.26
   H(+) + NADPH + (S)-2,3-dihydrodipicolinate <=> (S)-2,3,4,5-tetrahydrodipicolinate(2-) + NADP(+)  (intracellular)
   Genes: PAM18_4867

6. 2,3,4,5-Tetrahydrodipicolinate:NAD+ oxidoreductase, EC 1.3.1.26
   H(+) + NADH(2-) + (S)-2,3-dihydrodipicolinate <=> (S)-2,3,4,5-tetrahydrodipicolinate(2-) + NAD(+)  (intracellular)
   Genes: PAM18_4867

7. Succinyl-CoA:2,3,4,5-tetrahydropyridine-2,6-dicarboxylate N-succinyltransferase, EC 2.3.1.117
   H2O + (S)-2,3,4,5-tetrahydrodipicolinate(2-) + succinyl-CoA(5-) <=> CoA + L-2-succinylamino-6-oxoheptanedioate(3-)  (intracellular)
   Genes: PAM18_1280

8. N-Succinyl-L-2,6-diaminoheptanedioate:2-oxoglutarate amino-transferase, EC 2.6.1.17
   L-2-succinylamino-6-oxoheptanedioate(3-) + L-glutamate <=> N-(3-carboxylatopropionyl)-LL-2,6-diaminopimelate(2-) + 2-oxoglutarate  (intracellular)
   Genes: PAM18_0530 or PAM18_1287 or PAM18_4144

9. N-Succinyl-LL-2,6-diaminoheptanedioate amidohydrolase, EC 3.5.1.18
   succinate(2-) + (2S,6S)-2,6-diaminopimelic acid dizwitterion <=> N-(3-carboxylatopropionyl)-LL-2,6-diaminopimelate(2-) + H2O  (intracellular)
   Genes: PAM18_3871

10. L-aspartate-4-semialdehyde hydro-lyase [adding pyruvate and cyclizing; (2S,4S)-4-hydroxy-2,3,4,5-tetrahydrodipicolinate-forming], EC 4.3.3.-, 4.3.3.7
   pyruvate + L-aspartate 4-semialdehyde <=> H(+) + H2O + (4S)-4-hydroxy-2,3,4,5-tetrahydro-(2S)-dipicolinate  (intracellular)
   Genes: PAM18_0219 or PAM18_0749 or PAM18_3154 or PAM18_3777 or PAM18_4038

11. UDP-N-acetylmuramoyl-L-alanyl-D-glutamyl-meso-2,6-diaminoheptanedioate:D-alanyl-D-alanine ligase(ADP-forming), EC 6.3.2.10, 6.3.2.15
   H(+) + UDP-N-acetylmuramoyl-L-alanyl-D-glutamyl-6-carboxy-L-lysyl-D-alanyl-D-alanine + ADP + phosphate <=> UDP-N-acetylmuramoyl-L-alanyl-D-gamma-glutamyl-meso-2,6-diaminoheptanedioate(4-) + ATP + D-alanyl-D-alanine  (intracellular)
   Genes: PAM18_4507

12. UDP-N-acetylmuramoyl-L-alanyl-D-glutamate:(L)-meso-2,6-diaminoheptanedioate gamma-ligase (ADP-forming), EC 6.3.2.13
   H(+) + UDP-N-acetylmuramoyl-L-alanyl-D-gamma-glutamyl-meso-2,6-diaminoheptanedioate(4-) + ADP + phosphate <=> ATP + meso-2,6-diaminopimelic acid dizwitterion + UDP-N-acetylmuramoyl-L-alanyl-D-glutamate(4-)  (intracellular)
   Genes: PAM18_4508

13. LL-2,6-Diaminoheptanedioate 2-epimerase, EC 5.1.1.7
   (2S,6S)-2,6-diaminopimelic acid dizwitterion <=> meso-2,6-diaminopimelic acid dizwitterion  (intracellular)
   Genes: PAM18_5399

14. meso-2,6-diaminoheptanedioate carboxy-lyase (L-lysine-forming), EC 4.1.1.20
   H(+) + meso-2,6-diaminopimelic acid dizwitterion <=> CO(2) + L-lysinium(1+)  (intracellular)
   Genes: PAM18_5398

15. 2-Hydroxybutane-1,2,4-tricarboxylate hydro-lyase, EC 4.2.1.114, 4.2.1.36, 4.2.1.79
   H2O + but-1-ene-1,2,4-tricarboxylate <=> (2R)-homocitrate  (intracellular)
   Genes: PAM18_3486 or PAM18_4243

Subsystem: Lysine biosynthesis